Gut microbiome atlas model msp_0921: Selenocompound metabolism
Organism: Ruminococcus sp. UBA1828 (metagenomic species pangenome msp_0921)
4 reactions.
The model file names no subsystems; reactions are grouped by the subsystem or pathway that their identifiers have in BiGG, VMH, KEGG or MetaCyc, so a group may be only a fragment of its pathway.

- H2O + Selenomethionine <=> NH3 + 2-Oxobutyrate + Methaneselenol in the cytosol. Selenomethionine methanethiol-lyase (deaminating) (EC 4.4.1.11), no gene assigned.
- Selenocysteine + O-Succinylhomoserine <=> Succinate + H+ + Selenocystathionine in the cytosol. O-Succinyl-L-homoserine succinate-lyase (adding cysteine) (EC 2.5.1.48), no gene assigned.
- Selenocysteine + O-Phosphorylhomoserine <=> Phosphate + H+ + Selenocystathionine in the cytosol. O-Phosphorylhomoserine succinate-lyase (adding cysteine) (EC 2.5.1.48), no gene assigned.
- 3 NADPH + 3 H+ + Selenite => 3 H2O + 3 NADP + Selenide in the cytosol. Hydrogen selenide:NADP+ oxidoreductase (EC 1.8.1.-), no gene assigned.